# Xylene degradation - Rhodococcus sp. PBTS 1
KEGG pathway rhu00622
Organism: Rhodococcus sp. PBTS 1 (Prokaryotes > Bacteria > Actinomycetota > Rhodococcus)
The steps and any description are KEGG's general ones. This genome's genes are matched to them by orthology.
Class: Metabolism > Xenobiotics biodegradation and metabolism

Reactions:
- 2-Hydroxy-5-methyl-cis,cis-muconate <=> 2-Oxo-5-methyl-cis-muconate (R05389, EC 5.3.2.6). Catalysed by 4-oxalocrotonate tautomerase: A3Q40_02975.
- Toluate => cis-1,2-Dihydroxy-4-methylcyclohexa-3,5-diene-1-carboxylate. Toluate + Oxygen + NADH + H+ <=> cis-1,2-Dihydroxy-4-methylcyclohexa-3,5-diene-1-carboxylate + NAD+ (R05290, EC 1.14.12.-). Catalysed by benzoate/toluate 1,2-dioxygenase subunit alpha: cbdA (A3Q40_00992); benzoate/toluate 1,2-dioxygenase subunit beta: cbdB (A3Q40_00993); benzoate/toluate 1,2-dioxygenase reductase component: benC (A3Q40_00994).
- o-Toluate => 1,2-Dihydroxy-6-methylcyclohexa-3,5-dienecarboxylate. o-Toluate + Oxygen + NADH + H+ <=> 1,2-Dihydroxy-6-methylcyclohexa-3,5-dienecarboxylate + NAD+ (R05428, EC 1.14.12.-). Catalysed by benzoate/toluate 1,2-dioxygenase subunit alpha: cbdA; benzoate/toluate 1,2-dioxygenase subunit beta: cbdB; benzoate/toluate 1,2-dioxygenase reductase component: benC.
- m-Methylbenzoate => 1,6-Dihydroxy-5-methylcyclohexa-2,4-dienecarboxylate. m-Methylbenzoate + NADH + Oxygen + H+ <=> 1,6-Dihydroxy-5-methylcyclohexa-2,4-dienecarboxylate + NAD+ (R05665, EC 1.14.12.-). Catalysed by benzoate/toluate 1,2-dioxygenase subunit alpha: cbdA; benzoate/toluate 1,2-dioxygenase subunit beta: cbdB; benzoate/toluate 1,2-dioxygenase reductase component: benC.
- Toluate => cis-1,2-Dihydroxy-4-methylcyclohexa-3,5-diene-1-carboxylate. Toluate + Oxygen + NADPH + H+ <=> cis-1,2-Dihydroxy-4-methylcyclohexa-3,5-diene-1-carboxylate + NADP+ (R05291, EC 1.14.12.-). Catalysed by benzoate/toluate 1,2-dioxygenase subunit alpha: cbdA; benzoate/toluate 1,2-dioxygenase subunit beta: cbdB; benzoate/toluate 1,2-dioxygenase reductase component: benC.
